Membrane bioenergetics in Limosilactobacillus reuteri
Subsystem of Lreu_py_te (Lactobacillus_reuteri_MM41A_GEM), a genome-scale metabolic model of Limosilactobacillus reuteri. It holds 5 reactions and 6 genes.
The model file names no subsystems; reactions are grouped by the subsystem or pathway that their identifiers have in BiGG, VMH, KEGG or MetaCyc, so a group may be only a fragment of its pathway.

- H+ + NADPH + Riboflavin -> NADP+ + Reduced_riboflavin in the cytosol. Flavin reductase (EC 1.5.1.30, 1.5.1.41), encoded by MBLCLPDI_01718.
- 2 H+ [cytosol] + Menaquinol 7 [cytosol] + 0.5 O2 [cytosol] -> H2O [cytosol] + 2 H+ [extracellular space] + Menaquinone 7 [cytosol]. menaquinol oxidase 71 protons, encoded by (MBLCLPDI_00555 and MBLCLPDI_00556) and MBLCLPDI_00557 and MBLCLPDI_00558.
- H+ + Menaquinone 7 + NADH -> Menaquinol 7 + NAD+ in the cytosol. NADH dehydrogenase Menaquinone 7 no proton, encoded by MBLCLPDI_00559.
- 2 H+ [cytosol] + Menaquinol 7 [cytosol] + 0.5 O2 [cytosol] -> H2O [cytosol] + 2 H+ [extracellular space] + Menaquinone 7 [cytosol]. Menaquinol oxidase  71 protons, encoded by MBLCLPDI_00557 and MBLCLPDI_00556 and MBLCLPDI_00555 and MBLCLPDI_00558. Closed in the default model.
- H+ + Menaquinone 7 + NADH -> Menaquinol 7 + NAD+ in the cytosol. NADH dehydrogenase  Menaquinone 7  no proton, encoded by MBLCLPDI_00559. Closed in the default model.

Genes: MBLCLPDI_00555, MBLCLPDI_00556, MBLCLPDI_00557, MBLCLPDI_00558, MBLCLPDI_00559, MBLCLPDI_01718